Recon2.v04 (opencobra/cobratoolbox): Oxidative phosphorylation (part 2 of 3)
Organism: Homo sapiens
10 reactions and 101 genes.

(continued) ATP5MG and ATP5MF or NSF and ATP5PB and ATP5PF and ATP5PD and ATP5ME and ATP5MC3 and ATP5MG and ATP5MF or ATP5MG and NSF and ATP5PD and ATP5MF and ATP5PB and ATP5PF and ATP5MC1 and ATP5ME or NSF and ATP5MF and ATP5PB and ATP5PD and ATP5MC1 and ATP5ME and ATP5MG and ATP5PF or NSF and ATP5MF and ATP5PB and ATP5PD and ATP5ME and ATP5MG and ATP5PF and ATP5MC3 or ATP5MG and NSF and ATP5PD and ATP5PF and ATP5MC2 and ATP5MF and ATP5ME and ATP5PB or ATP5MG and NSF and ATP5MC1 and ATP5MF and ATP5PB and ATP5PD and ATP5PF and ATP5ME or ATP5MG and ATP5MC2 and NSF and ATP5PD and ATP5PF and ATP5MF and ATP5ME and ATP5PB or NSF and ATP5PB and ATP5PD and ATP5PF and ATP5ME and ATP5MG and ATP5MC2 and ATP5MF or ATP5MG and NSF and ATP5PD and ATP5MF and ATP5PF and ATP5MC2 and ATP5PB and ATP5ME or ATP5MC3 and NSF and ATP5PD and ATP5ME and ATP5PB and ATP5MG and ATP5MF and ATP5PF or ATP5MG and ATP5MC2 and NSF and ATP5PD and ATP5MF and ATP5PF and ATP5PB and ATP5ME or NSF and ATP5PB and ATP5PD and ATP5ME and ATP5MG and ATP5MF and ATP5MC3 and ATP5PF or ATP5MC2 and NSF and ATP5PB and ATP5PD and ATP5PF and ATP5ME and ATP5MG and ATP5MF or ATP5MG and NSF and ATP5PD and ATP5MF and ATP5PF and ATP5MC3 and ATP5ME and ATP5PB or NSF and ATP5PB and ATP5PD and ATP5ME and ATP5MG and ATP5PF and ATP5MC3 and ATP5MF or ATP5MG and NSF and ATP5PD and ATP5MF and ATP5PB and ATP5PF and ATP5ME and ATP5MC3 or ATP5MG and NSF and ATP5PD and ATP5MF and ATP5PB and ATP5PF and ATP5ME and ATP5MC3 or ATP5MC3 and NSF and ATP5PB and ATP5PD and ATP5ME and ATP5MG and ATP5PF and ATP5MF or ATP5MC3 and ATP5MG and NSF and ATP5PD and ATP5MF and ATP5PB and ATP5PF and ATP5ME or NSF and ATP5PB and ATP5PD and ATP5MC1 and ATP5ME and ATP5MG and ATP5MF and ATP5PF or ATP5MG and NSF and ATP5PD and ATP5MF and ATP5MC3 and ATP5PF and ATP5ME and ATP5PB or NSF and ATP5PD and ATP5PF and ATP5ME and ATP5MC3 and ATP5PB and ATP5MG and ATP5MF or ATP5MG and NSF and ATP5PD and ATP5MF and ATP5PB and ATP5MC3 and ATP5PF and ATP5ME or ATP5MG and NSF and ATP5PD and ATP5PF and ATP5MF and ATP5ME and ATP5MC3 and ATP5PB or NSF and ATP5PB and ATP5PD and ATP5ME and ATP5MC3 and ATP5MG and ATP5MF and ATP5PF or ATP5MG and ATP5MC2 and NSF and ATP5PD and ATP5PB and ATP5PF and ATP5MF and ATP5ME or NSF and ATP5PF and ATP5PB and ATP5PD and ATP5MC1 and ATP5ME and ATP5MG and ATP5MF or ATP5MC3 and NSF and ATP5PD and ATP5PF and ATP5ME and ATP5PB and ATP5MG and ATP5MF or ATP5MG and ATP5MC2 and NSF and ATP5PD and ATP5MF and ATP5PF and ATP5ME and ATP5PB or ATP5MG and NSF and ATP5PD and ATP5PB and ATP5MF and ATP5MC3 and ATP5PF and ATP5ME or ATP5MG and NSF and ATP5PD and ATP5MF and ATP5PB and ATP5PF and ATP5MC3 and ATP5ME or NSF and ATP5PB and ATP5PD and ATP5PF and ATP5ME and ATP5MG and ATP5MC2 and ATP5MF or ATP5MG and NSF and ATP5PD and ATP5PB and ATP5MF and ATP5MC2 and ATP5PF and ATP5ME or ATP5MC3 and ATP5MG and NSF and ATP5PD and ATP5MF and ATP5PF and ATP5ME and ATP5PB or NSF and ATP5MF and ATP5PD and ATP5ME and ATP5PB and ATP5MG and ATP5MC2 and ATP5PF or NSF and ATP5PB and ATP5PD and ATP5PF and ATP5MC1 and ATP5ME and ATP5MG and ATP5MF or ATP5MC2 and NSF and ATP5MF and ATP5PB and ATP5PD and ATP5ME and ATP5MG and ATP5PF or ATP5MC3 and ATP5MG and NSF and ATP5PD and ATP5PB and ATP5PF and ATP5MF and ATP5ME or ATP5MC3 and ATP5MG and NSF and ATP5PD and ATP5MF and ATP5PF and ATP5ME and ATP5PB or ATP5MG and NSF and ATP5PD and ATP5PB and ATP5MF and ATP5MC1 and ATP5PF and ATP5ME or ATP5MG and NSF and ATP5PD and ATP5MF and ATP5MC2 and ATP5PB and ATP5PF and ATP5ME or ATP5MG and NSF and ATP5MC1 and ATP5PD and ATP5PB and ATP5MF and ATP5PF and ATP5ME or ATP5MC3 and ATP5MG and NSF and ATP5PD and ATP5MF and ATP5PB and ATP5PF and ATP5ME or ATP5MG and NSF and ATP5MC1 and ATP5PD and ATP5MF and ATP5PB and ATP5PF and ATP5ME or ATP5MG and NSF and ATP5PD and ATP5MF and ATP5PB and ATP5PF and ATP5MC1 and ATP5ME or ATP5MG and NSF and ATP5PD and ATP5MF and ATP5PF and ATP5ME and ATP5MC3 and ATP5PB or ATP5MC2 and NSF and ATP5PB and ATP5PD and ATP5PF and ATP5ME and ATP5MG and ATP5MF or ATP5MG and NSF and ATP5MC1 and ATP5PD and ATP5PB and ATP5MF and ATP5PF and ATP5ME or NSF and ATP5MF and ATP5PB and ATP5PD and ATP5ME and ATP5MC3 and ATP5MG and ATP5PF or NSF and ATP5PB and ATP5PD and ATP5ME and ATP5MC3 and ATP5MG and ATP5PF and ATP5MF or ATP5MG and NSF and ATP5MC1 and ATP5PB and ATP5PD and ATP5PF and ATP5MF and ATP5ME or ATP5MC3 and ATP5MG and NSF and ATP5PD and ATP5PB and ATP5PF and ATP5MF and ATP5ME or ATP5MG and NSF and ATP5PD and ATP5MF and ATP5PF and ATP5MC1 and ATP5ME and ATP5PB or ATP5MG and NSF and ATP5MC1 and ATP5PB and ATP5MF and ATP5PD and ATP5PF and ATP5ME or ATP5MC3 and NSF and ATP5MF and ATP5PD and ATP5PF and ATP5ME and ATP5PB and ATP5MG or ATP5MG and NSF and ATP5PD and ATP5PB and ATP5PF and ATP5MF and ATP5MC3 and ATP5ME or ATP5MG and NSF and ATP5PD and ATP5MF and ATP5PF and ATP5MC1 and ATP5ME and ATP5PB or ATP5MG and NSF and ATP5PD and ATP5PB and ATP5MF and ATP5PF and ATP5ME and ATP5MC3 or ATP5MG and NSF and ATP5PD and ATP5MF and ATP5MC2 and ATP5PF and ATP5ME and ATP5PB or NSF and ATP5PB and ATP5PD and ATP5ME and ATP5MG and ATP5MC2 and ATP5MF and ATP5PF or NSF and ATP5MF and ATP5PB and ATP5PD and ATP5PF and ATP5ME and ATP5MG and ATP5MC3 or ATP5MG and NSF and ATP5PD and ATP5PB and ATP5MF and ATP5MC2 and ATP5PF and ATP5ME or ATP5MC2 and NSF and ATP5MF and ATP5PB and ATP5PD and ATP5PF and ATP5ME and ATP5MG or NSF and ATP5MF and ATP5PB and ATP5PD and ATP5MC1 and ATP5ME and ATP5MG and ATP5PF or NSF and ATP5MF and ATP5PF and ATP5PD and ATP5ME and ATP5PB and ATP5MG and ATP5MC2 or ATP5MG and NSF and ATP5MC1 and ATP5PD and ATP5MF and ATP5PF and ATP5ME and ATP5PB or ATP5MG and NSF and ATP5MC1 and ATP5PD and ATP5PF and ATP5MF and ATP5ME and ATP5PB or ATP5MG and NSF and ATP5PD and ATP5PF and ATP5MF and ATP5MC1 and ATP5ME and ATP5PB or ATP5MG and NSF and ATP5PD and ATP5MF and ATP5MC1 and ATP5PF and ATP5ME and ATP5PB or ATP5MG and NSF and ATP5MC1 and ATP5PD and ATP5PF and ATP5MF and ATP5ME and ATP5PB or ATP5MC2 and NSF and ATP5PD and ATP5ME and ATP5PB and ATP5MG and ATP5PF and ATP5MF or ATP5MG and NSF and ATP5PD and ATP5MF and ATP5PB and ATP5MC1 and ATP5PF and ATP5ME or NSF and ATP5PD and ATP5ME and ATP5MC3 and ATP5PB and ATP5MG and ATP5MF and ATP5PF or ATP5MG and NSF and ATP5PD and ATP5MF and ATP5PB and ATP5PF and ATP5MC3 and ATP5ME or ATP5MG and ATP5MC2 and NSF and ATP5PD and ATP5PB and ATP5MF and ATP5PF and ATP5ME or ATP5MG and NSF and ATP5PD and ATP5PB and ATP5MF and ATP5PF and ATP5MC3 and ATP5ME or ATP5MG and NSF and ATP5PD and ATP5PF and ATP5MF and ATP5MC3 and ATP5ME and ATP5PB or ATP5MG and ATP5MC2 and NSF and ATP5PD and ATP5MF and ATP5PB and ATP5PF and ATP5ME or ATP5MC3 and NSF and ATP5MF and ATP5PB and ATP5PD and ATP5PF and ATP5ME and ATP5MG or ATP5MG and NSF and ATP5PD and ATP5PB and ATP5PF and ATP5MF and ATP5ME and ATP5MC3 or ATP5MC3 and NSF and ATP5PB and ATP5PD and ATP5ME and ATP5MG and ATP5MF and ATP5PF or ATP5MC3 and ATP5MG and NSF and ATP5PD and ATP5MF and ATP5PB and ATP5PF and ATP5ME or ATP5MC2 and NSF and ATP5PD and ATP5ME and ATP5PB and ATP5MG and ATP5MF and ATP5PF or NSF and ATP5PB and ATP5PD and ATP5MC1 and ATP5ME and ATP5MG and ATP5PF and ATP5MF or NSF and ATP5MF and ATP5PD and ATP5ME and ATP5MC3 and ATP5PB and ATP5MG and ATP5PF or ATP5MG and NSF and ATP5PD and ATP5MC2 and ATP5MF and ATP5PF and ATP5ME and ATP5PB or NSF and ATP5PF and ATP5PB and ATP5PD and ATP5ME and ATP5MG and ATP5MC3 and ATP5MF or ATP5MG and NSF and ATP5PD and ATP5PB and ATP5PF and ATP5MC2 and ATP5MF and ATP5ME or ATP5MC3 and ATP5MG and NSF and ATP5PD and ATP5MF and ATP5PF and ATP5ME and ATP5PB or ATP5MG and NSF and ATP5MC1 and ATP5MF and ATP5PB and ATP5PD and ATP5PF and ATP5ME or ATP5MC3 and ATP5MG and NSF and ATP5PD and ATP5MF and ATP5PF and ATP5ME and ATP5PB or ATP5MC3 and NSF and ATP5MF and ATP5PD and ATP5ME and ATP5PB and ATP5MG and ATP5PF or ATP5MG and ATP5MC2 and NSF and ATP5PD and ATP5PB and ATP5MF and ATP5PF and ATP5ME or NSF and ATP5MF and ATP5PD and ATP5ME and ATP5MC3 and ATP5PB and ATP5MG and ATP5PF or NSF and ATP5MF and ATP5PD and ATP5MC1 and ATP5ME and ATP5PB and ATP5MG and ATP5PF or NSF and ATP5MF and ATP5PD and ATP5MC1 and ATP5ME and ATP5PB and ATP5MG and ATP5PF or NSF and ATP5PB and ATP5PD and ATP5ME and ATP5MG and ATP5MF and ATP5MC3 and ATP5PF or ATP5MG and NSF and ATP5PD and ATP5MF and ATP5PF and ATP5PB and ATP5ME and ATP5MC3 or ATP5MG and NSF and ATP5PD and ATP5MF and ATP5PB and ATP5PF and ATP5ME and ATP5MC3 or ATP5MG and NSF and ATP5PD and ATP5PB and ATP5MF and ATP5PF and ATP5ME and ATP5MC3 or NSF and ATP5PB and ATP5PD and ATP5MC1 and ATP5ME and ATP5MG and ATP5MF and ATP5PF or ATP5MG and NSF and ATP5MC1 and ATP5PD and ATP5PB and ATP5PF and ATP5MF and ATP5ME or ATP5MC2 and NSF and ATP5MF and ATP5PD and ATP5ME and ATP5PB and ATP5MG and ATP5PF or NSF and ATP5PB and ATP5PD and ATP5ME and ATP5MC3 and ATP5MG and ATP5MF and ATP5PF or ATP5MG and NSF and ATP5PD and ATP5PF and ATP5MF and ATP5PB and ATP5MC1 and ATP5ME or NSF and ATP5PB and ATP5PD and ATP5PF and ATP5ME and ATP5MC3 and ATP5MG and ATP5MF or NSF and ATP5PD and ATP5ME and ATP5PB and ATP5MG and ATP5MC2 and ATP5MF and ATP5PF or NSF and ATP5MF and ATP5PB and ATP5PD and ATP5ME and ATP5MG and ATP5PF and ATP5MC3 or ATP5MG and ATP5MC2 and NSF and ATP5PD and ATP5MF and ATP5PF and ATP5ME and ATP5PB or ATP5MG and NSF and ATP5PD and ATP5PF and ATP5MF and ATP5MC2 and ATP5ME and ATP5PB or NSF and ATP5PB and ATP5PD and ATP5MC1 and ATP5ME and ATP5MG and ATP5MF and ATP5PF or NSF and ATP5MF and ATP5PB and ATP5PD and ATP5PF and ATP5ME and ATP5MG and ATP5MC2 or ATP5MG and NSF and ATP5PD and ATP5MF and ATP5PB and ATP5MC3 and ATP5PF and ATP5ME or ATP5MC3 and NSF and ATP5PD and ATP5PF and ATP5ME and ATP5PB and ATP5MG and ATP5MF or NSF and ATP5MF and ATP5PB and ATP5PD and ATP5PF and ATP5ME and ATP5MC3 and ATP5MG or NSF and ATP5MF and ATP5PD and ATP5ME and ATP5PB and ATP5MG and ATP5MC2 and ATP5PF or ATP5MG and NSF and ATP5MC1 and ATP5MF and ATP5PD and ATP5PF and ATP5ME and ATP5PB or ATP5MG and ATP5MC2 and NSF and ATP5PD and ATP5MF and ATP5PB and ATP5PF and ATP5ME or ATP5MG and NSF and ATP5PD and ATP5PB and ATP5MF and ATP5MC3 and ATP5PF and ATP5ME or ATP5MG and ATP5MC2 and NSF and ATP5PD and ATP5PB and ATP5PF and ATP5MF and ATP5ME or ATP5MC3 and NSF and ATP5PB and ATP5PD and ATP5ME and ATP5MG and ATP5MF and ATP5PF or ATP5MG and NSF and ATP5MC1 and ATP5PD and ATP5PB and ATP5MF and ATP5PF and ATP5ME or ATP5MG and NSF and ATP5MC1 and ATP5PD and ATP5MF and ATP5PB and ATP5PF and ATP5ME or ATP5MG and NSF and ATP5MC1 and ATP5PB and ATP5MF and ATP5PD and ATP5PF and ATP5ME or ATP5MG and NSF and ATP5PD and ATP5PB and ATP5MC2 and ATP5PF and ATP5MF and ATP5ME or NSF and ATP5PB and ATP5PF and ATP5PD and ATP5ME and ATP5MG and ATP5MC2 and ATP5MF or ATP5MC3 and ATP5MG and NSF and ATP5PD and ATP5MF and ATP5PF and ATP5ME and ATP5PB or ATP5MC3 and ATP5MG and NSF and ATP5PD and ATP5PB and ATP5MF and ATP5PF and ATP5ME or ATP5MG and NSF and ATP5PD and ATP5PF and ATP5PB and ATP5MF and ATP5ME and ATP5MC3 or ATP5MC2 and NSF and ATP5PF and ATP5PB and ATP5PD and ATP5ME and ATP5MG and ATP5MF or NSF and ATP5MF and ATP5PD and ATP5MC1 and ATP5ME and ATP5PB and ATP5MG and ATP5PF or ATP5MG and NSF and ATP5MC1 and ATP5MF and ATP5PF and ATP5PB and ATP5PD and ATP5ME or NSF and ATP5PF and ATP5PB and ATP5PD and ATP5ME and ATP5MG and ATP5MC2 and ATP5MF or ATP5MG and NSF and ATP5MC1 and ATP5PD and ATP5MF and ATP5PF and ATP5ME and ATP5PB or ATP5MG and NSF and ATP5PD and ATP5PF and ATP5PB and ATP5MF and ATP5MC1 and ATP5ME or ATP5MG and NSF and ATP5MC1 and ATP5PD and ATP5MF and ATP5PB and ATP5PF and ATP5ME or ATP5MC3 and ATP5MG and NSF and ATP5PD and ATP5MF and ATP5PF and ATP5ME and ATP5PB or ATP5MC3 and ATP5MG and NSF and ATP5PD and ATP5PB and ATP5MF and ATP5PF and ATP5ME or ATP5MG and NSF and ATP5PD and ATP5PF and ATP5MF and ATP5MC3 and ATP5ME and ATP5PB or NSF and ATP5PB and ATP5PD and ATP5ME and ATP5MC3 and ATP5MG and ATP5MF and ATP5PF or ATP5MG and NSF and ATP5PD and ATP5MF and ATP5MC2 and ATP5PF and ATP5ME and ATP5PB or ATP5MG and NSF and ATP5MC1 and ATP5PD and ATP5MF and ATP5PB and ATP5PF and ATP5ME or ATP5MG and NSF and ATP5MC1 and ATP5PB and ATP5PD and ATP5MF and ATP5PF and ATP5ME or ATP5MG and NSF and ATP5PD and ATP5MF and ATP5PF and ATP5ME and ATP5MC3 and ATP5PB or ATP5MC3 and ATP5MG and NSF and ATP5PD and ATP5MF and ATP5PF and ATP5ME and ATP5PB or ATP5MC2 and NSF and ATP5MF and ATP5PB and ATP5PD and ATP5ME and ATP5MG and ATP5PF or NSF and ATP5PD and ATP5ME and ATP5PB and ATP5MG and ATP5MC2 and ATP5PF and ATP5MF or ATP5MG and NSF and ATP5PD and ATP5MF and ATP5PF and ATP5MC1 and ATP5ME and ATP5PB or ATP5MG and NSF and ATP5MC1 and ATP5PD and ATP5MF and ATP5PF and ATP5ME and ATP5PB or ATP5MG and NSF and ATP5PD and ATP5MF and ATP5PF and ATP5ME and ATP5MC3 and ATP5PB or ATP5MG and NSF and ATP5PD and ATP5MC2 and ATP5PB and ATP5MF and ATP5PF and ATP5ME or ATP5MC3 and NSF and ATP5PB and ATP5PF and ATP5PD and ATP5ME and ATP5MG and ATP5MF or ATP5MG and NSF and ATP5MC1 and ATP5PD and ATP5MF and ATP5PF and ATP5ME and ATP5PB or ATP5MC3 and NSF and ATP5PB and ATP5PD and ATP5PF and ATP5ME and ATP5MG and ATP5MF or ATP5MC2 and NSF and ATP5PD and ATP5ME and ATP5PB and ATP5MG and ATP5PF and ATP5MF or ATP5MG and NSF and ATP5PD and ATP5MF and ATP5PB and ATP5PF and ATP5ME and ATP5MC3 or ATP5MG and NSF and ATP5PD and ATP5MF and ATP5MC2 and ATP5PF and ATP5ME and ATP5PB or ATP5MG and ATP5MC2 and NSF and ATP5PD and ATP5MF and ATP5PF and ATP5ME and ATP5PB or ATP5MG and NSF and ATP5PD and ATP5MF and ATP5PB and ATP5PF and ATP5MC1 and ATP5ME or NSF and ATP5PB and ATP5PD and ATP5PF and ATP5ME and ATP5MG and ATP5MF and ATP5MC3 or ATP5MG and NSF and ATP5PD and ATP5PB and ATP5MF and ATP5PF and ATP5ME and ATP5MC3 or ATP5MC2 and NSF and ATP5PF and ATP5PD and ATP5ME and ATP5PB and ATP5MG and ATP5MF or NSF and ATP5PB and ATP5PD and ATP5ME and ATP5MC3 and ATP5MG and ATP5PF and ATP5MF or ATP5MG and ATP5MC2 and NSF and ATP5PD and ATP5PB and ATP5MF and ATP5PF and ATP5ME or ATP5MG and ATP5MC2 and NSF and ATP5PD and ATP5MF and ATP5PB and ATP5PF and ATP5ME or ATP5MG and NSF and ATP5PD and ATP5PF and ATP5MF and ATP5MC1 and ATP5ME and ATP5PB or ATP5MG and NSF and ATP5MC1 and ATP5PD and ATP5MF and ATP5PF and ATP5ME and ATP5PB or ATP5MG and NSF and ATP5MC1 and ATP5MF and ATP5PB and ATP5PD and ATP5PF and ATP5ME or NSF and ATP5PB and ATP5PD and ATP5ME and ATP5MG and ATP5PF and ATP5MC3 and ATP5MF or ATP5MG and NSF and ATP5MC1 and ATP5PD and ATP5MF and ATP5PB and ATP5PF and ATP5ME or NSF and ATP5PD and ATP5ME and ATP5PB and ATP5MG and ATP5MC2 and ATP5PF and ATP5MF or ATP5MC3 and ATP5MG and NSF and ATP5PD and ATP5PF and ATP5PB and ATP5MF and ATP5ME or ATP5MG and NSF and ATP5MC1 and ATP5PB and ATP5MF and ATP5PD and ATP5PF and ATP5ME or NSF and ATP5PB and ATP5PD and ATP5PF and ATP5ME and ATP5MC3 and ATP5MG and ATP5MF or NSF and ATP5PF and ATP5PB and ATP5PD and ATP5MC1 and ATP5ME and ATP5MG and ATP5MF or ATP5MG and NSF and ATP5PD and ATP5MF and ATP5PB and ATP5PF and ATP5MC2 and ATP5ME or ATP5MG and NSF and ATP5PD and ATP5PF and ATP5MF and ATP5PB and ATP5MC3 and ATP5ME or ATP5MG and NSF and ATP5PD and ATP5MF and ATP5PB and ATP5PF and ATP5MC3 and ATP5ME or NSF and ATP5PD and ATP5PF and ATP5ME and ATP5PB and ATP5MG and ATP5MF and ATP5MC3 or NSF and ATP5MF and ATP5PD and ATP5ME and ATP5PB and ATP5MG and ATP5MC2 and ATP5PF or NSF and ATP5MF and ATP5PF and ATP5PB and ATP5PD and ATP5ME and ATP5MG and ATP5MC3 or NSF and ATP5PB and ATP5PD and ATP5ME and ATP5MG and ATP5MC2 and ATP5PF and ATP5MF or ATP5MC2 and NSF and ATP5MF and ATP5PB and ATP5PD and ATP5ME and ATP5MG and ATP5PF or ATP5MC3 and NSF and ATP5PB and ATP5PF and ATP5PD and ATP5ME and ATP5MG and ATP5MF or NSF and ATP5PB and ATP5PD and ATP5MC1 and ATP5ME and ATP5MG and ATP5MF and ATP5PF or ATP5MG and NSF and ATP5PD and ATP5PB and ATP5PF and ATP5MF and ATP5MC1 and ATP5ME or NSF and ATP5PB and ATP5PD and ATP5ME and ATP5MG and ATP5MC2 and ATP5MF and ATP5PF or NSF and ATP5MF and ATP5PB and ATP5PD and ATP5MC1 and ATP5ME and ATP5MG and ATP5PF or ATP5MG and NSF and ATP5PD and ATP5MF and ATP5PF and ATP5MC3 and ATP5ME and ATP5PB or NSF and ATP5PD and ATP5ME and ATP5PB and ATP5MG and ATP5MC2 and ATP5MF and ATP5PF or ATP5MG and NSF and ATP5PD and ATP5PB and ATP5PF and ATP5MF and ATP5MC1 and ATP5ME or ATP5MG and NSF and ATP5MC1 and ATP5MF and ATP5PB and ATP5PD and ATP5PF and ATP5ME or NSF and ATP5MF and ATP5PB and ATP5PD and ATP5ME and ATP5MG and ATP5PF and ATP5MC3 or NSF and ATP5PB and ATP5PD and ATP5MC1 and ATP5ME and ATP5MG and ATP5MF and ATP5PF or ATP5MG and NSF and ATP5MC1 and ATP5MF and ATP5PF and ATP5PD and ATP5ME and ATP5PB or ATP5MG and NSF and ATP5PD and ATP5PB and ATP5MC2 and ATP5MF and ATP5PF and ATP5ME or NSF and ATP5PB and ATP5PD and ATP5PF and ATP5ME and ATP5MG and ATP5MF and ATP5MC3 or ATP5MC2 and NSF and ATP5PF and ATP5PD and ATP5ME and ATP5PB and ATP5MG and ATP5MF or ATP5MG and NSF and ATP5MC1 and ATP5MF and ATP5PB and ATP5PD and ATP5PF and ATP5ME or NSF and ATP5PB and ATP5PD and ATP5ME and ATP5MC3 and ATP5MG and ATP5MF and ATP5PF or NSF and ATP5PB and ATP5PD and ATP5MC1 and ATP5ME and ATP5MG and ATP5PF and ATP5MF or ATP5MG and NSF and ATP5PD and ATP5MF and ATP5PF and ATP5ME and ATP5MC3 and ATP5PB or ATP5MG and NSF and ATP5PD and ATP5MC2 and ATP5MF and ATP5PF and ATP5ME and ATP5PB or ATP5MG and NSF and ATP5MC1 and ATP5PD and ATP5MF and ATP5PF and ATP5ME and ATP5PB or NSF and ATP5PB and ATP5PD and ATP5ME and ATP5MG and ATP5MC2 and ATP5MF and ATP5PF or NSF and ATP5MF and ATP5PF and ATP5PD and ATP5ME and ATP5MC3 and ATP5PB and ATP5MG or ATP5MC3 and NSF and ATP5PF and ATP5PB and ATP5PD and ATP5ME and ATP5MG and ATP5MF or NSF and ATP5PB and ATP5PD and ATP5ME and ATP5MG and ATP5PF and ATP5MC3 and ATP5MF or ATP5MC3 and NSF and ATP5PD and ATP5ME and ATP5PB and ATP5MG and ATP5PF and ATP5MF or ATP5MG and NSF and ATP5MC1 and ATP5PD and ATP5MF and ATP5PB and ATP5PF and ATP5ME or ATP5MG and ATP5MC2 and NSF and ATP5PD and ATP5PB and ATP5MF and ATP5PF and ATP5ME or ATP5MG and ATP5MC2 and NSF and ATP5PD and ATP5MF and ATP5PF and ATP5ME and ATP5PB or ATP5MC2 and NSF and ATP5PB and ATP5PD and ATP5ME and ATP5MG and ATP5PF and ATP5MF or NSF and ATP5MF and ATP5PF and ATP5PD and ATP5MC1 and ATP5ME and ATP5PB and ATP5MG or ATP5MG and NSF and ATP5PD and ATP5MF and ATP5PF and ATP5MC3 and ATP5ME and ATP5PB or ATP5MG and ATP5MC2 and NSF and ATP5PD and ATP5MF and ATP5PB and ATP5PF and ATP5ME or ATP5MG and ATP5MC2 and NSF and ATP5PD and ATP5PB and ATP5PF and ATP5MF and ATP5ME or ATP5MC3 and ATP5MG and NSF and ATP5PD and ATP5PB and ATP5MF and ATP5PF and ATP5ME or ATP5MC3 and NSF and ATP5MF and ATP5PB and ATP5PD and ATP5ME and ATP5MG and ATP5PF or NSF and ATP5PB and ATP5PD and ATP5ME and ATP5MC3 and ATP5MG and ATP5PF and ATP5MF or NSF and ATP5PF and ATP5PD and ATP5ME and ATP5PB and ATP5MG and ATP5MC3 and ATP5MF or ATP5MC2 and NSF and ATP5PD and ATP5PF and ATP5ME and ATP5PB and ATP5MG and ATP5MF or ATP5MG and NSF and ATP5PD and ATP5MF and ATP5PB and ATP5PF and ATP5MC3 and ATP5ME or NSF and ATP5MF and ATP5PB and ATP5PF and ATP5PD and ATP5ME and ATP5MG and ATP5MC3 or NSF and ATP5PD and ATP5ME and ATP5PB and ATP5MG and ATP5PF and ATP5MC3 and ATP5MF or ATP5MG and NSF and ATP5PD and ATP5MF and ATP5PB and ATP5MC1 and ATP5PF and ATP5ME or ATP5MC2 and NSF and ATP5MF and ATP5PB and ATP5PD and ATP5ME and ATP5MG and ATP5PF or ATP5MG and NSF and ATP5PD and ATP5PB and ATP5MF and ATP5PF and ATP5ME and ATP5MC3 or NSF and ATP5MF and ATP5PB and ATP5PD and ATP5ME and ATP5MG and ATP5MC2 and ATP5PF or NSF and ATP5PB and ATP5PD and ATP5ME and ATP5MG and ATP5MC3 and ATP5MF and ATP5PF or ATP5MG and NSF and ATP5PD and ATP5MF and ATP5MC2 and ATP5PB and ATP5PF and ATP5ME or ATP5MG and NSF and ATP5PD and ATP5PF and ATP5MF and ATP5MC1 and ATP5ME and ATP5PB or ATP5MG and NSF and ATP5MC1 and ATP5PD and ATP5PF and ATP5MF and ATP5PB and ATP5ME or NSF and ATP5MF and ATP5PD and ATP5PF and ATP5ME and ATP5MC3 and ATP5PB and ATP5MG or ATP5MG and NSF and ATP5MC1 and ATP5PD and ATP5MF and ATP5PB and ATP5PF and ATP5ME or ATP5MG and NSF and ATP5PD and ATP5MF and ATP5PB and ATP5PF and ATP5ME and ATP5MC3 or NSF and ATP5PD and ATP5PF and ATP5ME and ATP5PB and ATP5MG and ATP5MC2 and ATP5MF or ATP5MC2 and NSF and ATP5MF and ATP5PD and ATP5ME and ATP5PB and ATP5MG and ATP5PF or ATP5MG and NSF and ATP5MC1 and ATP5MF and ATP5PB and ATP5PD and ATP5PF and ATP5ME or ATP5MC3 and NSF and ATP5PB and ATP5PD and ATP5ME and ATP5MG and ATP5PF and ATP5MF or ATP5MG and NSF and ATP5PD and ATP5PB and ATP5MF and ATP5PF and ATP5ME and ATP5MC3 or ATP5MG and NSF and ATP5PD and ATP5MF and ATP5MC1 and ATP5PF and ATP5ME and ATP5PB or ATP5MG and ATP5MC2 and NSF and ATP5PD and ATP5MF and ATP5PB and ATP5PF and ATP5ME or ATP5MG and NSF and ATP5PD and ATP5MF and ATP5PF and ATP5ME and ATP5MC3 and ATP5PB or ATP5MC2 and NSF and ATP5PB and ATP5PD and ATP5ME and ATP5MG and ATP5MF and ATP5PF or ATP5MC3 and NSF and ATP5PB and ATP5PD and ATP5ME and ATP5MG and ATP5MF and ATP5PF or ATP5MC3 and NSF and ATP5MF and ATP5PD and ATP5ME and ATP5PB and ATP5MG and ATP5PF or ATP5MG and NSF and ATP5MC1 and ATP5PF and ATP5MF and ATP5PB and ATP5PD and ATP5ME or ATP5MG and NSF and ATP5MC1 and ATP5MF and ATP5PD and ATP5PF and ATP5ME and ATP5PB or NSF and ATP5MF and ATP5PF and ATP5PB and ATP5PD and ATP5ME and ATP5MC3 and ATP5MG or ATP5MG and NSF and ATP5MC1 and ATP5PD and ATP5PB and ATP5PF and ATP5MF and ATP5ME or NSF and ATP5PF and ATP5PB and ATP5PD and ATP5ME and ATP5MC3 and ATP5MG and ATP5MF or ATP5MG and NSF and ATP5PD and ATP5MC2 and ATP5PB and ATP5PF and ATP5MF and ATP5ME or ATP5MG and NSF and ATP5PD and ATP5MF and ATP5PB and ATP5PF and ATP5ME and ATP5MC3 or ATP5MC3 and NSF and ATP5MF and ATP5PB and ATP5PD and ATP5PF and ATP5ME and ATP5MG or NSF and ATP5MF and ATP5PB and ATP5PF and ATP5PD and ATP5ME and ATP5MC3 and ATP5MG or ATP5MG and NSF and ATP5PD and ATP5MF and ATP5PB and ATP5PF and ATP5MC3 and ATP5ME or ATP5MC3 and ATP5MG and NSF and ATP5PD and ATP5PF and ATP5MF and ATP5ME and ATP5PB or ATP5MG and NSF and ATP5PD and ATP5PB and ATP5PF and ATP5MF and ATP5MC1 and ATP5ME or NSF and ATP5MF and ATP5PB and ATP5PD and ATP5ME and ATP5MG and ATP5PF and ATP5MC3 or ATP5MG and NSF and ATP5MC1 and ATP5PD and ATP5PB and ATP5PF and ATP5MF and ATP5ME or NSF and ATP5PB and ATP5PD and ATP5PF and ATP5ME and ATP5MG and ATP5MC2 and ATP5MF or NSF and ATP5PD and ATP5PF and ATP5MC1 and ATP5ME and ATP5PB and ATP5MG and ATP5MF or NSF and ATP5PD and ATP5ME and ATP5PB and ATP5MG and ATP5MC2 and ATP5MF and ATP5PF or ATP5MC2 and NSF and ATP5PB and ATP5PD and ATP5ME and ATP5MG and ATP5MF and ATP5PF or ATP5MC3 and ATP5MG and NSF and ATP5PD and ATP5MF and ATP5PF and ATP5ME and ATP5PB or ATP5MG and NSF and ATP5MC1 and ATP5PB and ATP5PF and ATP5MF and ATP5PD and ATP5ME or ATP5MG and NSF and ATP5MC1 and ATP5PD and ATP5MF and ATP5PB and ATP5PF and ATP5ME or ATP5MG and NSF and ATP5PD and ATP5PB and ATP5PF and ATP5MF and ATP5MC3 and ATP5ME or NSF and ATP5PB and ATP5PD and ATP5ME and ATP5MG and ATP5MC2 and ATP5PF and ATP5MF or ATP5MG and NSF and ATP5PD and ATP5MF and ATP5MC2 and ATP5PF and ATP5ME and ATP5PB or NSF and ATP5MF and ATP5PB and ATP5PD and ATP5ME and ATP5MC3 and ATP5MG and ATP5PF or NSF and ATP5MF and ATP5PD and ATP5ME and ATP5MC3 and ATP5PB and ATP5MG and ATP5PF or NSF and ATP5MF and ATP5PF and ATP5PD and ATP5ME and ATP5PB and ATP5MG and ATP5MC3 or ATP5MG and NSF and ATP5PD and ATP5PB and ATP5PF and ATP5MF and ATP5MC2 and ATP5ME or ATP5MC3 and NSF and ATP5PD and ATP5ME and ATP5PB and ATP5MG and ATP5MF and ATP5PF or ATP5MG and ATP5MC2 and NSF and ATP5PD and ATP5MF and ATP5PB and ATP5PF and ATP5ME or NSF and ATP5PB and ATP5PD and ATP5ME and ATP5MC3 and ATP5MG and ATP5MF and ATP5PF or ATP5MG and NSF and ATP5PD and ATP5MF and ATP5MC2 and ATP5PB and ATP5PF and ATP5ME or ATP5MC3 and ATP5MG and NSF and ATP5PD and ATP5PB and ATP5PF and ATP5MF and ATP5ME or ATP5MC3 and ATP5MG and NSF and ATP5PD and ATP5PF and ATP5MF and ATP5ME and ATP5PB or ATP5MG and NSF and ATP5PD and ATP5PB and ATP5MF and ATP5PF and ATP5MC1 and ATP5ME or NSF and ATP5PB and ATP5PD and ATP5PF and ATP5MC1 and ATP5ME and ATP5MG and ATP5MF or ATP5MC2 and NSF and ATP5PD and ATP5ME and ATP5PB and ATP5MG and ATP5MF and ATP5PF or ATP5MC2 and NSF and ATP5MF and ATP5PB and ATP5PD and ATP5ME and ATP5MG and ATP5PF or ATP5MG and NSF and ATP5PD and ATP5PB and ATP5MF and ATP5MC1 and ATP5PF and ATP5ME or ATP5MG and NSF and ATP5MC1 and ATP5MF and ATP5PB and ATP5PF and ATP5PD and ATP5ME or ATP5MC3 and ATP5MG and NSF and ATP5PD and ATP5PF and ATP5MF and ATP5PB and ATP5ME or NSF and ATP5PB and ATP5PD and ATP5ME and ATP5MG and ATP5MC2 and ATP5MF and ATP5PF or ATP5MC3 and ATP5MG and NSF and ATP5PD and ATP5PB and ATP5PF and ATP5MF and ATP5ME or ATP5MG and NSF and ATP5PD and ATP5MF and ATP5PF and ATP5ME and ATP5MC3 and ATP5PB or NSF and ATP5PB and ATP5PF and ATP5PD and ATP5MC1 and ATP5ME and ATP5MG and ATP5MF or ATP5MG and NSF and ATP5MC1 and ATP5PD and ATP5MF and ATP5PF and ATP5ME and ATP5PB or ATP5MG and NSF and ATP5PD and ATP5MF and ATP5PB and ATP5PF and ATP5MC1 and ATP5ME or NSF and ATP5MF and ATP5PB and ATP5PD and ATP5MC1 and ATP5ME and ATP5MG and ATP5PF or ATP5MG and ATP5MC2 and NSF and ATP5PD and ATP5PB and ATP5MF and ATP5PF and ATP5ME and DMAC2L and ATP5PO and ATP5PO and ATP5MGL and DMAC2L)
   Evidence: PMID 11959398, 12110673, 15528193

2. NADH dehydrogenase, mitochondrial (NADH2_u10m), EC 1.6.99.3
   5 H+ [mitochondrion] + NADH [mitochondrion] + ubiquinone-10 [mitochondrion] → 4 H+ [cytosol] + NAD+ [mitochondrion] + Ubiquinol-10 [mitochondrion]
   Genes: (NDUFB9) and (NDUFS2) and (NDUFS1) and (NDUFA6) and (NDUFA12) and (NDUFB3) and (NDUFB4) and (NDUFS6) and (NDUFC2) and (NDUFA3) and (NDUFA1) and (NDUFS7) and (NDUFS8) and (NDUFB6) and (NDUFC1) and (NDUFA10) and (NDUFS5) and (NDUFB10) and (MT-ND3) and (TUSC3) and (NDUFS3) and (MT-ND6) and (MT-ND4L) and (NDUFB1) and (NDUFA7) and (NDUFV1) and (NDUFA5) and (MT-ND4) and (COXFA4) and (NDUFA13) and (NDUFB8) and (NDUFA9) and (NDUFA11) and (NDUFB5) and (NDUFS4) and (NDUFB7) and (MT-ND2) and (NDUFA2) and (NDUFA8) and (NDUFB2) and (MT-ND1) and (NDUFV3) and (NDUFAB1) and (NDUFV2) and (MT-ND5) or (NDUFB9) and (NDUFS2) and (NDUFS1) and (NDUFA12) and (NDUFA6) and (NDUFB3) and (NDUFB4) and (NDUFS6) and (NDUFA3) and (NDUFC2) and (NDUFA1) and (NDUFS7) and (NDUFS8) and (TUSC3) and (NDUFC1) and (NDUFV3) and (NDUFA10) and (NDUFS5) and (NDUFB10) and (MT-ND3) and (NDUFS3) and (MT-ND6) and (NDUFB6) and (MT-ND4L) and (NDUFB1) and (NDUFA7) and (NDUFA5) and (NDUFV1) and (MT-ND4) and (COXFA4) and (NDUFA13) and (NDUFB8) and (NDUFA9) and (NDUFA11) and (NDUFB5) and (NDUFS4) and (MT-ND2) and (NDUFB7) and (NDUFA2) and (NDUFA8) and (NDUFB2) and (NDUFAB1) and (MT-ND1) and (MT-ND5) and (NDUFV2) or (NDUFB9) and (NDUFS2) and (NDUFS1) and (NDUFA12) and (NDUFA6) and (NDUFB3) and (NDUFB4) and (NDUFS6) and (NDUFC2) and (NDUFA3) and (NDUFS7) and (NDUFA1) and (NDUFS8) and (TUSC3) and (NDUFB6) and (NDUFC1) and (NDUFA10) and (NDUFS5) and (NDUFB10) and (MT-ND3) and (NDUFS3) and (MT-ND6) and (MT-ND4L) and (NDUFB1) and (NDUFA7) and (NDUFA5) and (NDUFV1) and (MT-ND4) and (COXFA4) and (NDUFA13) and (NDUFB8) and (NDUFA9) and (NDUFB5) and (NDUFA11) and (NDUFS4) and (MT-ND2) and (NDUFB7) and (NDUFA2) and (NDUFA8) and (NDUFB2) and (NDUFV3) and (NDUFAB1) and (MT-ND1) and (MT-ND5) and (NDUFV2) or (NDUFB9) and (NDUFS2) and (NDUFS1) and (NDUFA6) and (NDUFA12) and (NDUFB3) and (NDUFB4) and (NDUFS6) and (NDUFC2) and (NDUFA3) and (NDUFS7) and (NDUFA1) and (NDUFS8) and (NDUFC1) and (NDUFA10) and (NDUFS5) and (MT-ND3) and (NDUFB10) and (NDUFS3) and (TUSC3) and (MT-ND6) and (NDUFB6) and (MT-ND4L) and (NDUFB1) and (NDUFA7) and (NDUFV1) and (NDUFA5) and (MT-ND4) and (COXFA4) and (NDUFA13) and (NDUFB8) and (NDUFA9) and (NDUFB5) and (NDUFA11) and (NDUFS4) and (NDUFB7) and (MT-ND2) and (NDUFA2) and (NDUFA8) and (NDUFB2) and (NDUFAB1) and (MT-ND1) and (NDUFV3) and (NDUFV2) and (MT-ND5) or (NDUFB9) and (NDUFS2) and (NDUFS1) and (NDUFA12) and (NDUFA6) and (NDUFB3) and (NDUFB4) and (NDUFS6) and (NDUFA3) and (NDUFC2) and (NDUFA1) and (NDUFS7) and (NDUFS8) and (NDUFC1) and (NDUFV3) and (NDUFA10) and (NDUFS5) and (NDUFB10) and (MT-ND3) and (NDUFS3) and (TUSC3) and (MT-ND6) and (MT-ND4L) and (NDUFB6) and (NDUFB1) and (NDUFA7) and (NDUFV1) and (NDUFA5) and (MT-ND4) and (COXFA4) and (NDUFA13) and (NDUFB8) and (NDUFA9) and (NDUFA11) and (NDUFB5) and (NDUFS4) and (NDUFB7) and (MT-ND2) and (NDUFA2) and (NDUFA8) and (NDUFB2) and (NDUFAB1) and (MT-ND1) and (MT-ND5) and (NDUFV2) or (NDUFB9) and (NDUFS2) and (NDUFS1) and (NDUFA12) and (NDUFA6) and (NDUFB3) and (NDUFB4) and (NDUFS6) and (NDUFA3) and (NDUFC2) and (NDUFS7) and (NDUFA1) and (NDUFS8) and (NDUFB6) and (NDUFC1) and (NDUFV3) and (NDUFA10) and (NDUFS5) and (MT-ND3) and (NDUFB10) and (NDUFS3) and (TUSC3) and (MT-ND6) and (MT-ND4L) and (NDUFB1) and (NDUFA7) and (NDUFV1) and (NDUFA5) and (MT-ND4) and (COXFA4) and (NDUFA13) and (NDUFB8) and (NDUFA9) and (NDUFA11) and (NDUFB5) and (NDUFS4) and (NDUFB7) and (MT-ND2) and (NDUFA2) and (NDUFA8) and (NDUFB2) and (MT-ND1) and (NDUFAB1) and (NDUFV2) and (MT-ND5) or (NDUFB9) and (NDUFS2) and (NDUFS1) and (NDUFA6) and (NDUFA12) and (NDUFB3) and (NDUFB4) and (NDUFS6) and (NDUFC2) and (NDUFA3) and (NDUFA1) and (NDUFS7) and (NDUFS8) and (TUSC3) and (NDUFC1) and (NDUFA10) and (NDUFS5) and (MT-ND3) and (NDUFB10) and (NDUFS3) and (MT-ND6) and (NDUFB6) and (MT-ND4L) and (NDUFB1) and (NDUFA7) and (NDUFV1) and (NDUFA5) and (MT-ND4) and (COXFA4) and (NDUFA13) and (NDUFB8) and (NDUFA9) and (NDUFB5) and (NDUFA11) and (NDUFS4) and (NDUFB7) and (MT-ND2) and (NDUFA2) and (NDUFA8) and (NDUFB2) and (MT-ND1) and (NDUFV3) and (NDUFAB1) and (MT-ND5) and (NDUFV2) or (NDUFB9) and (NDUFS2) and (NDUFS1) and (NDUFA6) and (NDUFA12) and (NDUFB3) and (NDUFB4) and (NDUFS6) and (NDUFC2) and (NDUFA3) and (NDUFS7) and (NDUFA1) and (NDUFS8) and (TUSC3) and (NDUFB6) and (NDUFC1) and (NDUFV3) and (NDUFA10) and (NDUFS5) and (MT-ND3) and (NDUFB10) and (NDUFS3) and (MT-ND6) and (MT-ND4L) and (NDUFB1) and (NDUFA7) and (NDUFA5) and (NDUFV1) and (MT-ND4) and (COXFA4) and (NDUFA13) and (NDUFB8) and (NDUFA9) and (NDUFB5) and (NDUFA11) and (NDUFS4) and (NDUFB7) and (MT-ND2) and (NDUFA2) and (NDUFA8) and (NDUFB2) and (NDUFAB1) and (MT-ND1) and (MT-ND5) and (NDUFV2) and (NDUFB11)
   Evidence: PMID 19185523, 19185524, 7180843

3. inorganic diphosphatase (PPA), EC 3.6.1.1
   H2O + Diphosphate → H+ + 2 phosphate  (cytosol)
   Genes: (PPA1) or (LHPP)
   Evidence: PMID 10542310, 15533045

4. inorganic diphosphatase (PPAm), EC 3.6.1.1
   H2O + Diphosphate → H+ + 2 phosphate  (mitochondrion)
   Genes: (PPA2) or (PPA2) or (PPA2) or (PPA2)
   Evidence: PMID 10542310, 15533045

5. sn-Glycerol-3-phosphate:(acceptor) 2-oxidoreductase Glycerophospholipid metabolism EC:1.1.5.3 (r0205)
   ubiquinone-10 [mitochondrion] + Glycerol 3-phosphate [cytosol] → Dihydroxyacetone phosphate [cytosol] + Ubiquinol-10 [mitochondrion]
   Genes: GPD2
   Evidence: PMID 11955283, 2115809, 2923620, 3338458, 340460, 8401296, 8549872, 8579375, 9171333, 9244403, 9559543 Closed in the default model.

6. Complex II reaction for respiratory chain (FADH2ETC)
   FADH2 + ubiquinone-10 → FAD + Ubiquinol-10  (mitochondrion)
   Genes: (ETFDH) and (ETFB) and (ETFA) or (ETFB) and (ETFA)

7. glycerophosphate shuttle for trasnfer of reducing equivalents (GLYC3PFADm)
   FAD + Glycerol 3-phosphate → FADH2 + Dihydroxyacetone phosphate  (mitochondrion)

8. cytochrome c oxidase, mitochondrial Complex IV (CYOOm2), EC 1.9.3.1
   O2 + 4 Ferrocytochrome C → 4 H+ + 2 H2O + 4 Ferricytochrome c  (mitochondrion)
   Genes: (UQCRC1) and (UQCRH) and (MT-CYB) and (UQCR11) and (UQCR10) and (UQCRC2) and (CYC1) and (UQCRFS1) and (UQCRQ) and (UQCRB) or (UQCRC1) and (UQCRH) and (UQCR10) and (UQCR11) and (MT-CYB) and (UQCRC2) and (UQCRFS1) and (CYC1) and (UQCRQ) and (UQCRB) and (COX6A1) and (COX7A2) and (COX6B1) and (COX7C) and (COX4I1) and (COX7B) and (COX5B) and (COX6A2) and (COX6C) and (COX7B2) and (COX8A) and (COX5A) and (COX8C) Closed in the default model.